One subsystem of EMBL GEMs Peptostreptococcus russellii Calf135, a genome-scale metabolic model of Peptostreptococcus russellii Calf135: 3 reactions and 4 genes.
The model file names no subsystems; reactions are grouped by the subsystem or pathway that their identifiers have in BiGG, VMH, KEGG or MetaCyc, so a group may be only a fragment of its pathway.

- ATP + Butyrate (n-C4:0) => ADP + Butanoyl phosphate in the cytosol. Butyrate kinase (EC 2.7.2.7), encoded by WP_091974581.1.
- Butanoyl-CoA + Phosphate <=> Coenzyme A + Butanoyl phosphate in the cytosol. Phosphate butyryltransferase (EC 2.3.1.19), encoded by WP_091974580.1 or WP_091975462.1.
- CO2 + H2O <=> H+ + Bicarbonate in the cytosol. HCO3 equilibration reaction (EC 4.2.1.1), encoded by WP_091973536.1 (can also be spontaneous).

Genes: WP_091974581.1, WP_091973536.1, WP_091974580.1, WP_091975462.1

Subsystem: Butanoate metabolism